A KEGG organism pathway
Organism: Mycoplasma cavipharyngis (Prokaryotes > Bacteria > Mycoplasmatota > Mycoplasmoides)
Projected from a reference pathway through KEGG orthologs, so not all of it need apply to this organism.

[Reaction sequence 1 (genes listed for only part of it)]
1) D-Fructose 6-phosphate <=> D-Mannose 6-phosphate. D-Mannose 6-phosphate <=> D-Fructose 6-phosphate (R00772, EC 5.3.1.8). Catalysed by mannose-6-phosphate isomerase: MCAV_03540.
2) D-Mannose 6-phosphate <=> D-Mannose 1-phosphate (R01818, EC 5.4.2.8). Catalysed by phosphomannomutase: MCAV_07180.
3) D-Mannose 1-phosphate => GDP-mannose. Reaction R00885. No gene is listed for this step.

[Further reactions]
alpha-D-Glucose => alpha-D-Glucose 6-phosphate. ATP + alpha-D-Glucose <=> ADP + alpha-D-Glucose 6-phosphate (R01786, EC 2.7.1.2). Catalysed by glucokinase: MCAV_03610.
alpha-D-Glucose 6-phosphate <=> D-Fructose 6-phosphate (R13199, EC 5.3.1.9). Catalysed by glucose-6-phosphate isomerase: MCAV_01470.

The pathway described above: Biosynthesis of nucleotide sugars - Mycoplasma cavipharyngis
KEGG pathway mcag01250
Class: Pathway map
